KBase model GCF_000784965.1: genome-scale metabolic model of Pantoea sp. PSNIH2

The model has 1463 reactions, 1239 metabolites and 1046 genes. Metabolites by compartment: cytosol 1093, extracellular space 146.
The model file names no subsystems; reactions are grouped by the subsystem or pathway that their identifiers have in BiGG, VMH, KEGG or MetaCyc, so a group may be only a fragment of its pathway.

Subsystems (reactions, genes):
- Reactions with no subsystem: 222, 205
- Exchange and demand reactions: 149, 0
- Glycerophospholipid metabolism: 111, 17
- Transport: 81, 102
- Purine metabolism: 69, 50
- Transport, Inner Membrane: 65, 119
- Pyrimidine metabolism: 61, 40
- Fatty acid biosynthesis: 29, 21
- Arginine and proline metabolism: 27, 24
- Glycine, serine and threonine metabolism: 25, 27
- Glycolysis / Gluconeogenesis: 24, 40
- Porphyrin and chlorophyll metabolism: 23, 17
- Cysteine and methionine metabolism: 22, 22
- Phenylalanine, tyrosine and tryptophan biosynthesis: 20, 19
- Ubiquinone and other terpenoid-quinone biosynthesis: 18, 23
- Lipopolysaccharide biosynthesis: 18, 15
- Pentose phosphate pathway: 18, 32
- Fatty acid elongation: 17, 4
- Alanine, aspartate and glutamate metabolism: 16, 24
- Oxidative Phosphorylation: 15, 40
- Histidine metabolism: 15, 14
- Nicotinate and nicotinamide metabolism: 15, 14
- Pyruvate metabolism: 14, 21
- Inorganic Ion Transport and Metabolism: 14, 30
- Pentose and glucuronate interconversions: 14, 13
- Folate biosynthesis: 13, 9
- Terpenoid backbone biosynthesis: 13, 11
- Amino sugar and nucleotide sugar metabolism: 13, 14
- Vitamin B6 metabolism: 12, 10
- Pantothenate and CoA biosynthesis: 12, 11
- Citrate cycle (TCA cycle): 11, 10
- Starch and sucrose metabolism: 10, 9
- Lipopolysaccharide Biosynthesis / Recycling: 10, 2
- Riboflavin metabolism: 9, 6
- Valine, leucine and isoleucine biosynthesis: 9, 7
- Lysine biosynthesis: 9, 6
- Glyoxylate and dicarboxylate metabolism: 9, 18
- Alternate Carbon Metabolism: 8, 7
- Propanoate metabolism: 8, 8
- Peptidoglycan biosynthesis: 7, 4
- Streptomycin biosynthesis: 7, 9
- Thiamine metabolism: 7, 6
- One carbon pool by folate: 7, 6
- Valine, leucine and isoleucine degradation: 7, 5
- Glutathione metabolism: 6, 12
- Cofactor and Prosthetic Group Biosynthesis: 6, 8
- Fructose and mannose metabolism: 6, 6
- beta-Alanine metabolism: 5, 7
- Phenylalanine metabolism: 5, 7
- Transport, extracellular: 5, 5
- Nitrogen metabolism: 5, 8
- Glycerolipid metabolism: 5, 13
- Ascorbate and aldarate metabolism: 5, 3
- Inositol phosphate metabolism: 5, 4
- Sulfur metabolism: 5, 5
- Galactose metabolism: 5, 8
- Lysine degradation: 4, 3
- Fatty Acid Degradation: 4, 4
- Biotin metabolism: 4, 5
- Carotenoid biosynthesis: 3, 1
- Methane metabolism: 3, 5
- Taurine and hypotaurine metabolism: 3, 3
- Transport, Vacuolar: 3, 3
- Transport, Outer Membrane Porin: 3, 6
- Carbon fixation in photosynthetic organisms: 3, 9
- Butanoate metabolism: 3, 3
- Citric Acid Cycle: 3, 10
- D-Glutamine and D-glutamate metabolism: 3, 3
- Naphthalene degradation: 3, 1
- Cysteine Metabolism: 2, 3
- glycerol-3-phosphate to cytochrome bo oxidase electron transfer: 2, 1
- Lipid A-core biosynthesis (E. coli K-12): 2, 2
- Aminobenzoate degradation: 2, 2
- superpathway of chorismate metabolism: 2, 1
- adenosylcobalamin biosynthesis II (aerobic): 2, 3
- D-Alanine metabolism: 2, 1
- aerobic respiration I (cytochrome c): 2, 9
- long-chain fatty acid activation: 2, 1
- Valine, leucine, and isoleucine metabolism: 2, 3
- Biosynthesis of siderophore group nonribosomal peptides: 1, 1
- S-adenosyl-L-methionine cycle I: 1, 1
- superpathway of (Kdo)2-lipid A biosynthesis: 1, 2
- (aminomethyl)phosphonate degradation: 1, 1
- Polycyclic aromatic hydrocarbon degradation: 1, 1
- spermine and spermidine degradation I: 1, 1
- Purine and Pyrimidine Biosynthesis: 1, 1
- Cyanoamino acid metabolism: 1, 2
- glycerol degradation I: 1, 1
- Butirosin and neomycin biosynthesis: 1, 1
- Teichoic acid biosynthesis: 1, 1
- superpathway of phospholipid biosynthesis I (bacteria): 1, 3
- Peptidoglycan Metabolism: 1, 1
- Lipoic acid metabolism: 1, 1
- L-idonate degradation: 1, 1
- superoxide radicals degradation: 1, 2
- TCA cycle VII (acetate-producers): 1, 2
- glucose and glucose-1-phosphate degradation: 1, 1
- Dioxin degradation: 1, 1
- Oxidoreduction of electron transfer metabolites: 1, 13
- rubber biosynthesis: 1, 1
- Alanine and Aspartate Metabolism: 1, 1
- heterolactic fermentation: 1, 1
- ATP biosynthesis: 1, 6
- Carbohydrates and related molecules: 1, 3
- superpathway of methylglyoxal degradation: 1, 2
- ophiobolin F biosynthesis: 1, 1
- Synthesis and degradation of ketone bodies: 1, 1
- enterobacterial common antigen biosynthesis: 1, 2
- Quinone Biosynthesis: 1, 1
- L-methionine salvage from L-homocysteine: 1, 1
- pyruvate to cytochrome bo oxidase electron transfer: 1, 1
- Methionine and cysteine metabolism: 1, 2
- Carbon fixation pathways in prokaryotes: 1, 8
- superpathway of cytosolic glycolysis (plants), pyruvate dehydrogenase and TCA cycle: 1, 2
- Channel-type facilitator: 1, 2
- Styrene degradation: 1, 1
- trehalose biosynthesis I: 1, 1
- Inositol Metabolism: 1, 1
- Nucleotide Metabolism: 1, 1
- arsenic detoxification (mammals): 1, 2
- superpathway of histidine, purine, and pyrimidine biosynthesis: 1, 1
- Tryptophan metabolism: 1, 1
- Respiration: 1, 1
- sedoheptulose bisphosphate bypass: 1, 1
- pyruvate fermentation to ethanol II: 1, 1
- superpathway of purine nucleotides de novo biosynthesis II: 1, 1
- pentose phosphate pathway (oxidative branch) I: 1, 2
- Transport, periplasmatic: 1, 7
- Fatty acid activation: 1, 1
- Benzoate degradation: 1, 1
- L-lysine biosynthesis I: 1, 0
- L-leucine degradation I: 1, 0
- Lipids: 1, 0
- Fatty acid synthesis: 1, 0

Biomass reaction GramNegativeBiomass auto biomass: 35.5403 H2O + 40.1102 ATP + 0.00309647 NAD + 0.00309647 NADP + 0.00309647 CoA + 0.00309647 FAD + 0.00309647 Pyridoxal phosphate + 0.00309647 S-Adenosyl-L-methionine + 0.219088 L-Glutamate + 0.00309647 Heme + 0.00309647 Mn2+ + 0.50987 Glycine + 0.00309647 Zn2+ + 0.427934 L-Alanine + 0.135407 GTP + 0.285438 L-Lysine + 0.200831 L-Aspartate + 0.00309647 GSH + 0.00309647 Sulfate + 0.246697 L-Arginine + 0.0841036 CTP + 0.219088 L-Glutamine + 0.179456 L-Serine + 0.00309647 TPP + 0.00309647 Cu2+ + 0.127801 L-Methionine + 0.0908319 UTP + 0.00309647 Ca2+ + 0.0472019 L-Tryptophan + 0.154519 L-Phenylalanine + 0.120677 L-Tyrosine + 0.0761465 L-Cysteine + 0.00309647 Tetrahydrofolate + 0.00309647 Cl- + 0.375389 L-Leucine + 0.0139691 dATP + 0.00309647 Putrescine + 0.0792636 L-Histidine + 0.184355 L-Proline + 0.200831 L-Asparagine + 0.00309647 Co2+ + 0.352233 L-Valine + 0.211073 L-Threonine + 0.00309647 Calomide + 0.00309647 10-Formyltetrahydrofolate + 0.00309647 K+ + 0.00309647 Riboflavin + 0.0180701 dGTP + 0.00309647 Mg + 0.00309647 Spermidine + 0.241799 L-Isoleucine + 0.00309647 5-Methyltetrahydrofolate + 0.0180701 dCTP + 0.0139691 TTP + 0.00309647 Siroheme + 0.0250106 Bactoprenyl diphosphate + 0.00309647 Fe2+ + 0.00309647 fe3 + 0.00309647 ACP + 0.00309647 2-Demethylmenaquinone 8 + 0.0250106 core oligosaccharide lipid A + 0.00309647 Menaquinone 8 + 0.010648 phosphatidylethanolamine dioctadecanoyl + 0.010648 Phosphatidylglycerol dioctadecanoyl + 0.00309647 Ubiquinone-8 + 0.0250106 Peptidoglycan polymer (n subunits) + 0.010648 Diisoheptadecanoylphosphatidylethanolamine + 0.010648 Dianteisoheptadecanoylphosphatidylethanolamine + 0.010648 Diisoheptadecanoylphosphatidylglycerol + 0.010648 Dianteisoheptadecanoylphosphatidylglycerol + 0.010648 Stearoylcardiolipin (B. subtilis) + 0.010648 Isoheptadecanoylcardiolipin (B. subtilis) + 0.010648 Anteisoheptadecanoylcardiolipin (B. subtilis) + Protein biosynthesis + DNA replication + RNA transcription => 40 ADP + 39.9969 Phosphate + 0.484597 PPi + 40 H+ + 0.00309647 Dimethylbenzimidazole + 0.00309647 Cobinamide + Biomass + 0.00309647 apo-ACP + 0.0250106 Peptidoglycan polymer (n-1 subunits)